One subsystem of Path2Models BMID000000141393, a genome-scale metabolic model of Acidobacterium capsulatum (strain ATCC 51196 / DSM 11244 / JCM 7670): 25 reactions and 37 genes.
The model assigns no subsystems; reactions are grouped by the KEGG pathway of their KEGG reaction, so a group may be only a fragment of its pathway. Arrows are two-way because the pipeline did not curate directions.

- ATP + L-aspartate(1-) ⇌ 4-phosphonato-L-aspartic acid(2-) + ADP in the intracellular. ATP:L-aspartate 4-phosphotransferase (EC 2.7.2.4), encoded by ACP_1464 or MetaCyc_GKF4_1433_MONOMER. KEGG R00480.
- H(+) + 4-phosphonato-L-aspartic acid(2-) + NADPH ⇌ L-aspartate 4-semialdehyde + NADP(+) + phosphate in the intracellular. L-Aspartate-4-semialdehyde:NADP+ oxidoreductase (phosphorylating) (EC 1.2.1.11), encoded by ACP_1016 or ACP_1463 or MetaCyc_GKF4_1432_MONOMER. KEGG R02291.
- H(+) + NADH(2-) + L-aspartate 4-semialdehyde ⇌ L-homoserine zwitterion + NAD(+) in the intracellular. L-Homoserine:NAD+ oxidoreductase (EC 1.1.1.3), encoded by ACP_0317. KEGG R01773.
- H(+) + L-aspartate 4-semialdehyde + NADPH ⇌ L-homoserine zwitterion + NADP(+) in the intracellular. L-homoserine:NADP+ oxidoreductase (EC 1.1.1.3), encoded by ACP_0317 or MetaCyc_GKF4_313_MONOMER. KEGG R01775.
- S-methyl-5-thio-alpha-D-ribose 1-phosphate(2-) ⇌ S-methyl-5-thio-D-ribulose 1-phosphate(2-) in the intracellular. 5-Methylthio-5-deoxy-D-ribose-1-phosphate ketol-isomerase (EC 5.3.1.23), encoded by ACP_0311 or MetaCyc_GKF4_307_MONOMER. KEGG R04420.
- adenine + S-methyl-5-thio-alpha-D-ribose 1-phosphate(2-) ⇌ 5'-S-methyl-5'-thioadenosine + phosphate in the intracellular. S-methyl-5'-thioadenosine:phosphate S-methyl-5-thio-alpha-D-ribosyl-transferase (EC 2.4.2.28), encoded by ACP_3357 or MetaCyc_GKF4_3304_MONOMER. KEGG R01402.
- adenine + 5-S-methyl-5-thio-alpha-D-ribofuranose ⇌ 5'-S-methyl-5'-thioadenosine + H2O in the intracellular. Methylthioadenosine methylthioribohydrolase (EC 3.2.2.16, 3.2.2.9), encoded by ACP_0817. KEGG R01401.
- H(+) + S-sulfo-L-cysteine + acetate ⇌ trioxidosulfanidosulfate(1-) + O-acetyl-L-serine zwitterion in the intracellular. O3-Acetyl-L-serine acetate-lyase (adding hydrogen sulfide) (EC 2.5.1.47, 2.5.1.48), encoded by ACP_2892 or MetaCyc_GKF4_2838_MONOMER or MetaCyc_GKF4_985_MONOMER or MetaCyc_GKF4_2678_MONOMER. KEGG R03132.
- acetate + L-cysteine zwitterion ⇌ O-acetyl-L-serine zwitterion + hydrogen sulfide in the intracellular. O3-acetyl-L-serine:hydrogen-sulfide 2-amino-2-carboxyethyltransferase (EC 2.5.1.47, 2.5.1.49, 2.5.1.65, 4.2.99.8), encoded by ACP_1007 or ACP_2729 or ACP_2892 or MetaCyc_GKF4_2838_MONOMER or MetaCyc_GKF4_985_MONOMER or MetaCyc_GKF4_2678_MONOMER. KEGG R00897.
- CoA + O-acetyl-L-serine zwitterion ⇌ acetyl-CoA(4-) + L-serine in the intracellular. acetyl-CoA:L-serine O-acetyltransferase (EC 2.3.1.30), encoded by ACP_2728 or MetaCyc_GKF4_2677_MONOMER. KEGG R00586.
- 2-aminoacrylic acid + H2O ⇌ L-serine in the intracellular. L-Serine hydro-lyase (EC 4.3.1.17), encoded by ACP_2311. KEGG R00590.
- H2O + L-cystathionine dizwitterion ⇌ homocysteine zwitterion + L-serine in the intracellular. L-serine hydro-lyase (adding homocysteine; L-cystathionine-forming) (EC 4.2.1.22), encoded by MetaCyc_GKF4_2838_MONOMER. KEGG R01290.
- L-methionine zwitterion + (6S)-5,6,7,8-tetrahydrofolate ⇌ homocysteine zwitterion + 5-methyltetrahydrofolate(2-) in the intracellular. 5-Methyltetrahydrofolate:L-homocysteine S-methyltransferase (EC 2.1.1.13, 2.1.1.14), encoded by ACP_3337 or ACP_1004 or ACP_1392 or ACP_2931 or MetaCyc_GKF4_3284_MONOMER. KEGG R00946.
- homocysteine zwitterion + 5-methyltetrahydropteroyltri-L-glutamate(4-) ⇌ tetrahydropteroyltri-L-glutamate(4-) + L-methionine zwitterion in the intracellular. 5-Methyltetrahydropteroyltri-L-glutamate:L-homocysteine S-methyltransferase (EC 2.1.1.14), encoded by ACP_2931 or ACP_1004 or ACP_1392 or ACP_3337 or MetaCyc_GKF4_1361_MONOMER or MetaCyc_GKF4_2876_MONOMER. KEGG R04405.
- H2O + ATP + L-methionine zwitterion ⇌ diphosphate(3-) + S-adenosyl-L-methionine + phosphate in the intracellular. ATP:L-methionine S-adenosyltransferase (EC 2.5.1.6), encoded by ACP_1783 or MetaCyc_GKF4_1747_MONOMER. KEGG R00177.
- H(+) + S-adenosyl-L-homocysteine + L-methionine zwitterion ⇌ homocysteine zwitterion + S-adenosyl-L-methionine in the intracellular. S-Adenosyl-L-methionine:L-homocysteine S-methyltransferase (EC 2.1.1.-, 2.1.1.10), encoded by ACP_1004 or ACP_1392 or ACP_2931 or ACP_3337 or MetaCyc_GKF4_982_MONOMER or MetaCyc_GKF4_1361_MONOMER. KEGG R00650.
- S-adenosyl-L-homocysteine + H2O ⇌ homocysteine zwitterion + adenosine in the intracellular. S-Adenosyl-L-homocysteine hydrolase (EC 3.3.1.1), encoded by ACP_2455 or MetaCyc_GKF4_2405_MONOMER. KEGG R00192.
- homocysteine zwitterion + betaine ⇌ N,N-dimethylglycine zwitterion + L-methionine zwitterion in the intracellular. Trimethylaminoacetate:L-homosysteine S-methyltransferase (EC 2.1.1.5), encoded by ACP_1004 or ACP_1392 or ACP_2931 or ACP_3337. KEGG R02821.
- homocysteine zwitterion + (S)-4,5-dihydroxypentane-2,3-dione ⇌ S-(5-deoxy-D-ribos-5-yl)-L-homocysteine zwitterion in the intracellular. S-(5-deoxy-D-ribos-5-yl)-L-homocysteine homocysteine-lyase [(4S)-4,5-dihydroxypentan-2,3-dione-forming] (EC 4.4.1.21), no gene assigned. KEGG R01291.
- adenine + S-(5-deoxy-D-ribos-5-yl)-L-homocysteine zwitterion ⇌ S-adenosyl-L-homocysteine + H2O in the intracellular. S-Adenosyl-L-homocysteine homocysteinylribohydrolase (EC 3.2.2.9), encoded by ACP_0817. KEGG R00194.
- 2-oxoglutarate + L-cysteate(1-) ⇌ 3-sulfonatopyruvate(2-) + L-glutamate in the intracellular. L-cysteate:2-oxoglutarate aminotransferase (EC 2.6.1.1), encoded by ACP_2334 or ACP_3309 or MetaCyc_GKF4_2286_MONOMER or MetaCyc_GKF4_3256_MONOMER. KEGG R02433.
- 2-oxoglutarate + 3-sulfino-L-alanine ⇌ 3-sulfinyl-pyruvate + L-glutamate in the intracellular. 3-sulfino-L-alanine:2-oxoglutarate aminotransferase (EC 2.6.1.-, 2.6.1.1), encoded by ACP_2334 or ACP_3309. KEGG R02619.
- 2-oxoglutarate + L-cysteine zwitterion ⇌ 3-mercaptopyruvate + L-glutamate in the intracellular. L-Cysteine:2-oxoglutarate aminotransferase (EC 2.6.1.1, 2.6.1.3), encoded by ACP_2334 or ACP_3309. KEGG R00895.
- 2-oxoglutarate + L-cysteine zwitterion ⇌ 3-mercaptopyruvate + glutamate(1-) in the intracellular. L-cysteine:2-oxoglutarate aminotransferase (EC 2.6.1.1), encoded by ACP_2334 or ACP_3309. KEGG R00896.
- H2O + L-cystathionine dizwitterion ⇌ NH4(+) + 2-oxobutanoate + L-cysteine zwitterion in the intracellular. L-cystathionine cysteine-lyase (deaminating; 2-oxobutanoate-forming) (EC 4.4.1.1), encoded by MetaCyc_GKF4_2838_MONOMER. KEGG R01001.

Genes: ACP_1464, MetaCyc_GKF4_1433_MONOMER, ACP_1016, ACP_1463, MetaCyc_GKF4_1432_MONOMER, ACP_0317, MetaCyc_GKF4_313_MONOMER, ACP_0311, MetaCyc_GKF4_307_MONOMER, ACP_3357, MetaCyc_GKF4_3304_MONOMER, ACP_0817, ACP_3337, ACP_1004, ACP_1392, ACP_2931, MetaCyc_GKF4_3284_MONOMER, MetaCyc_GKF4_1361_MONOMER, MetaCyc_GKF4_2876_MONOMER, ACP_1783, MetaCyc_GKF4_1747_MONOMER, ACP_2455, MetaCyc_GKF4_2405_MONOMER, MetaCyc_GKF4_982_MONOMER, ACP_1007, ACP_2729, ACP_2892, MetaCyc_GKF4_2838_MONOMER, MetaCyc_GKF4_985_MONOMER, MetaCyc_GKF4_2678_MONOMER, ACP_2728, MetaCyc_GKF4_2677_MONOMER, ACP_2311, ACP_2334, ACP_3309, MetaCyc_GKF4_2286_MONOMER, MetaCyc_GKF4_3256_MONOMER

Subsystem: Cysteine and methionine metabolism